Gut microbiome atlas model msp_0227: Tryptophan metabolism
Organism: [Eubacterium] sp. 36 13 & CAG:86 & RUG185 (metagenomic species pangenome msp_0227)
7 reactions.
The model file names no subsystems; reactions are grouped by the subsystem or pathway that their identifiers have in BiGG, VMH, KEGG or MetaCyc, so a group may be only a fragment of its pathway.

1. L-Tryptophan:oxygen 2-oxidoreductase(decarboxylating), EC 1.13.12.3
   O2 + L-Tryptophan => H2O + CO2 + Indole-3-acetamide  (cytosol)

2. N-Formylanthranilate amidohydrolase, EC 3.5.1.9
   H2O + Formylanthranilate <=> Formate + H+ + Anthranilate  (cytosol)

3. N-Formyl-L-kynurenine amidohydrolase, EC 3.5.1.9
   H2O + N-Formylkynurenine <=> Formate + H+ + L-Kynurenine  (cytosol)

4. Aryl-formylamine amidohydrolase, EC 3.5.1.9
   H2O + 5-Hydroxy-N-formylkynurenine <=> Formate + H+ + 5-Hydroxykynurenine  (cytosol)

5. L-Kynurenine:2-oxoglutarate aminotransferase, EC 2.6.1.7
   2-Oxoglutarate + L-Kynurenine <=> L-Glutamate + 4-(2-Aminophenyl)-2,4-dioxobutanoate  (cytosol)

6. 3-Hydroxy-L-kynurenine:2-oxoglutarate aminotransferase, EC 2.6.1.7
   2-Oxoglutarate + 3-Hydroxy-L-kynurenine <=> L-Glutamate + 4-(2-Amino-3-hydroxyphenyl)-2,4-dioxobutanoate  (cytosol)

7. 3-Indoleacetonitrile aminohydrolase, EC 3.5.5.1
   2 H2O + 3-Indoleacetonitrile <=> NH3 + Indoleacetate  (cytosol)